Vitamin B2 metabolism in Bifidobacterium animalis subsp lactis BS 01
Subsystem of AGORA2 Bifidobacterium animalis subsp lactis BS 01, a genome-scale metabolic model of Bifidobacterium animalis subsp lactis BS 01, version 2.01. It holds 5 reactions and 6 genes.

reaction | equation | compartment | EC | gene rule | PMID
Ferroxidase | 4 Fe2+ + 4 proton + O2 → 4 Fe3+ + 2 Water | cytosol | 1.16.3.1 | FEM_RS00485 | -
GTP diphosphokinase | ATP + GTP → AMP + Guanosine 3-diphosphate 5-triphosphate + proton | cytosol | 2.7.6.5 | FEM_RS05605 or FEM_RS05760 | -
5-Nucleotidase (dTMP) | Water + NMN → hydrogenphosphate + N-Ribosylnicotinamide | cytosol | 3.1.3.35, 3.1.3.5, 3.1.3.89 | WP_004268732.1 or FEM_RS02520 | -
Riboflavin Kinase | ATP + Riboflavin → ADP + FMN + proton | cytosol | 2.7.1.26 | 911598.3.470_17_19.peg | -
FMN Adenylyltransferase | ATP + FMN + proton → Flavin adenine dinucleotide oxidized + Diphosphate | cytosol | 2.7.7.2 | 911598.3.470_17_19.peg | -

Genes: FEM_RS00485, 911598.3.470_17_19.peg, FEM_RS05605, FEM_RS05760, WP_004268732.1, FEM_RS02520